Pyruvate metabolism in Paenibacillus sp ICGEB2008
Subsystem of AGORA2 Paenibacillus sp ICGEB2008, a genome-scale metabolic model of Paenibacillus sp ICGEB2008, version 2.01. It holds 20 reactions and 30 genes.
Reactions are grouped by the subsystem they have in other AGORA2 strains.

- Aminoacetaldehyde + H2O + NAD+ <-> Glycine + 2 H+ + NADH in the cytoplasm. aldehyde dehydrogenase (aminoacetaldehyde, nad[c]) (EC 1.2.1.3), encoded by Paenibacillus_sp_ICGEB2008__.RAST.CDS.268 or Paenibacillus_sp_ICGEB2008__.RAST.CDS.1291.
- Acetaldehyde + CoA + NAD+ <-> Acetyl-CoA + H+ + NADH in the cytoplasm. acetaldehyde dehydrogenase (acetylating) (EC 1.2.1.10), encoded by Paenibacillus_sp_ICGEB2008__.RAST.CDS.3203.
- Acetyl-CoA + Carboxybiotin-carboxyl-carrier protein -> Holocarboxylase (biotin covalent bound to Lys residue of apoC) + Malonyl-CoA in the cytoplasm. Acetyl-CoA:carbon-dioxide ligase (ADP-forming) (EC 6.4.1.2), encoded by Paenibacillus_sp_ICGEB2008__.RAST.CDS.590 and Paenibacillus_sp_ICGEB2008__.RAST.CDS.591.
- Acetyl-CoA + CO2 + Reduced ferredoxin <-> CoA + Oxidized ferredoxin + H+ + Pyruvate in the cytoplasm. Pyruvate-flavodoxin oxidoreductase (EC 1.2.7.-) (EC 1.2.7.1), encoded by Paenibacillus_sp_ICGEB2008__.RAST.CDS.3287 or Paenibacillus_sp_ICGEB2008__.RAST.CDS.3288 or Paenibacillus_sp_ICGEB2008__.RAST.CDS.3288 or Paenibacillus_sp_ICGEB2008__.RAST.CDS.3287.
- D-lactate + NAD+ <-> H+ + NADH + Pyruvate in the cytoplasm. D-Lactate Dehydrogenase (EC 1.1.1.28), encoded by Paenibacillus_sp_ICGEB2008__.RAST.CDS.905.
- CoA + Pyruvate -> Acetyl-CoA + Formate in the cytoplasm. pyruvate formate lyase (EC 2.3.1.54), encoded by Paenibacillus_sp_ICGEB2008__.RAST.CDS.3204 or Paenibacillus_sp_ICGEB2008__.RAST.CDS.3205.
- H2O + Pyruvate + Ubiquinone-8 -> Acetate + CO2 + Ubiquinol-8 in the cytoplasm. pyruvate oxidase (EC 1.2.2.2), encoded by Paenibacillus_sp_ICGEB2008__.RAST.CDS.4777.
- Acetate + ATP <-> Acetyl phosphate + ADP in the cytoplasm. acetate kinase (EC 2.7.2.1), encoded by Paenibacillus_sp_ICGEB2008__.RAST.CDS.3386.
- CO2 + NADH + Succinyl-CoA -> 2-Oxoglutarate + CoA + NAD+ in the cytoplasm. 2-Oxogluterate synthase (EC 1.2.4.2, 1.8.1.4, 2.3.1.61), encoded by Paenibacillus_sp_ICGEB2008__.RAST.CDS.1720 or Paenibacillus_sp_ICGEB2008__.RAST.CDS.1721.
- D-Glyceraldehyde + H+ + NADH <-> Glycerol + NAD+ in the cytoplasm. alcohol dehydrogenase (glycerol) (EC 1.1.1.1), encoded by Paenibacillus_sp_ICGEB2008__.RAST.CDS.181 or Paenibacillus_sp_ICGEB2008__.RAST.CDS.3170 or Paenibacillus_sp_ICGEB2008__.RAST.CDS.2173 or Paenibacillus_sp_ICGEB2008__.RAST.CDS.338 or Paenibacillus_sp_ICGEB2008__.RAST.CDS.2274 or Paenibacillus_sp_ICGEB2008__.RAST.CDS.4195 or Paenibacillus_sp_ICGEB2008__.RAST.CDS.1153 or Paenibacillus_sp_ICGEB2008__.RAST.CDS.3203 or Paenibacillus_sp_ICGEB2008__.RAST.CDS.3853.
- butanol + NAD+ <-> Butanal + H+ + NADH in the cytoplasm. alcohol dehydrogenase (butanol) (EC 1.1.1.-), encoded by Paenibacillus_sp_ICGEB2008__.RAST.CDS.1922 and unknown gene.
- 2 Ferricytochrome c + D-lactate -> 2 Ferrocytochrome C + 2 H+ + Pyruvate in the cytoplasm. D-Lactate dehydrogenase irreversible (EC 1.1.2.4, 1.1.2.5), encoded by Paenibacillus_sp_ICGEB2008__.RAST.CDS.905.
- H2O + (S)-lactaldehyde + NAD+ -> 2 H+ + L-lactate + NADH in the cytoplasm. Lactaldehyde Dehydrogenase (EC 1.2.1.22), encoded by Paenibacillus_sp_ICGEB2008__.RAST.CDS.5001 and Paenibacillus_sp_ICGEB2008__.RAST.CDS.5001.
- 2 Ferricytochrome c + L-lactate -> 2 Ferrocytochrome C + 2 H+ + Pyruvate in the cytoplasm. L-Lactate dehydrogenase, irreversible, encoded by Paenibacillus_sp_ICGEB2008__.RAST.CDS.2710 or Paenibacillus_sp_ICGEB2008__.RAST.CDS.2371.
- L-lactate + Ubiquinone-8 -> Pyruvate + Ubiquinol-8 in the cytoplasm. L-Lactate dehydrogenase (ubiquinone) (EC 1.1.2.3), encoded by Paenibacillus_sp_ICGEB2008__.RAST.CDS.2710 or Paenibacillus_sp_ICGEB2008__.RAST.CDS.2371.
- L-lactate + Menaquinone 8 -> Menaquinol 8 + Pyruvate in the cytoplasm. L-Lactate dehydrogenase (menaquinone) (EC 1.1.2.3), encoded by Paenibacillus_sp_ICGEB2008__.RAST.CDS.2710 or Paenibacillus_sp_ICGEB2008__.RAST.CDS.2371.
- D-lactate + Ubiquinone-8 -> Pyruvate + Ubiquinol-8 in the cytoplasm. D-lactate dehydrogenase (EC 1.1.2.4), encoded by Paenibacillus_sp_ICGEB2008__.RAST.CDS.905.
- L-malate + NADP+ -> CO2 + NADPH + Pyruvate in the cytoplasm. Malic Enzyme (NADP) (EC 1.1.1.40), encoded by Paenibacillus_sp_ICGEB2008__.RAST.CDS.1666 or Paenibacillus_sp_ICGEB2008__.RAST.CDS.4534.
- Dihydroxyacetone phosphate -> methylglyoxal + phosphate in the cytoplasm. Methylglyoxal Synthase (EC 4.2.3.3), encoded by Paenibacillus_sp_ICGEB2008__.RAST.CDS.3368.
- H+ + Oxaloacetate + phosphate <-> CO2 + H2O + Phosphoenolpyruvate in the cytoplasm. phosphoenolpyruvate carboxylase, reversible (EC 4.1.1.31), encoded by Paenibacillus_sp_ICGEB2008__.RAST.CDS.3711.

Genes: Paenibacillus_sp_ICGEB2008__.RAST.CDS.268, Paenibacillus_sp_ICGEB2008__.RAST.CDS.1291, Paenibacillus_sp_ICGEB2008__.RAST.CDS.3203, Paenibacillus_sp_ICGEB2008__.RAST.CDS.590, Paenibacillus_sp_ICGEB2008__.RAST.CDS.591, Paenibacillus_sp_ICGEB2008__.RAST.CDS.3386, Paenibacillus_sp_ICGEB2008__.RAST.CDS.1720, Paenibacillus_sp_ICGEB2008__.RAST.CDS.1721, Paenibacillus_sp_ICGEB2008__.RAST.CDS.181, Paenibacillus_sp_ICGEB2008__.RAST.CDS.3170, Paenibacillus_sp_ICGEB2008__.RAST.CDS.2173, Paenibacillus_sp_ICGEB2008__.RAST.CDS.338, Paenibacillus_sp_ICGEB2008__.RAST.CDS.2274, Paenibacillus_sp_ICGEB2008__.RAST.CDS.4195, Paenibacillus_sp_ICGEB2008__.RAST.CDS.1153, Paenibacillus_sp_ICGEB2008__.RAST.CDS.3853, Paenibacillus_sp_ICGEB2008__.RAST.CDS.1922, Paenibacillus_sp_ICGEB2008__.RAST.CDS.905, Paenibacillus_sp_ICGEB2008__.RAST.CDS.5001, Paenibacillus_sp_ICGEB2008__.RAST.CDS.2710, Paenibacillus_sp_ICGEB2008__.RAST.CDS.2371, Paenibacillus_sp_ICGEB2008__.RAST.CDS.1666, Paenibacillus_sp_ICGEB2008__.RAST.CDS.4534, Paenibacillus_sp_ICGEB2008__.RAST.CDS.3368, Paenibacillus_sp_ICGEB2008__.RAST.CDS.3204, Paenibacillus_sp_ICGEB2008__.RAST.CDS.3205, Paenibacillus_sp_ICGEB2008__.RAST.CDS.3287, Paenibacillus_sp_ICGEB2008__.RAST.CDS.3288, Paenibacillus_sp_ICGEB2008__.RAST.CDS.4777, Paenibacillus_sp_ICGEB2008__.RAST.CDS.3711